One subsystem of GCF_001423985 (apachecolab/GEM-Generation-Pipeline), a genome-scale metabolic model of an organism or community that the file does not name: 3 reactions and 2 genes.
The model file names no subsystems; reactions are grouped by the subsystem or pathway that their identifiers have in BiGG, VMH, KEGG or MetaCyc, so a group may be only a fragment of its pathway.

reaction | equation | compartment | EC | gene rule | PMID
GALt2_3 | Beta D-Galactose [extracellular space] + H+ [extracellular space] -> Beta D-Galactose [cytosol] + H+ [cytosol] | several | - | - | -
MALt3r | H+ [extracellular space] + L-Malate [cytosol] -> H+ [cytosol] + L-Malate [extracellular space] | several | - | WP_056069760.1 | -
NAt6 | H+ [extracellular space] + Sodium [extracellular space] -> H+ [cytosol] + Sodium [cytosol] | several | - | WP_056066120.1 | -

Subsystem: Secondary transporters